One subsystem of Lactobacillus fermentum strain 103 (Tjmoutinho/Lactobacillus), a genome-scale metabolic model of Limosilactobacillus fermentum: 14 reactions and 3 genes.
The model file names no subsystems; reactions are grouped by the subsystem or pathway that their identifiers have in BiGG, VMH, KEGG or MetaCyc, so a group may be only a fragment of its pathway.

- NAD + (S)-3-Hydroxyhexadecanoyl-CoA <-> NADH + H+ + 3-Oxopalmitoyl-CoA in the cytosol. (S)-3-Hydroxyhexadecanoyl-CoA:NAD+ oxidoreductase (EC 1.1.1.211, 1.1.1.35), encoded by 1613_._167_._peg_._1160 or 1613_._167_._peg_._1160.
- Acetyl-CoA + Myristoyl-CoA <-> CoA + 3-Oxopalmitoyl-CoA in the cytosol. myristoyl-CoA:acetylCoA C-myristoyltransferase (EC 2.3.1.155, 2.3.1.16), encoded by 1613_._167_._peg_._1150.
- Acetyl-CoA + Hexanoyl-CoA <-> CoA + 3-Oxooctanoyl-CoA in the cytosol. Hexanoyl-CoA:acetyl-CoA C-acyltransferase (EC 2.3.1.16), encoded by 1613_._167_._peg_._1150.
- NAD + (S)-Hydroxyoctanoyl-CoA <-> NADH + H+ + 3-Oxooctanoyl-CoA in the cytosol. (S)-Hydroxyoctanoyl-CoA:NAD+ oxidoreductase (EC 1.1.1.211, 1.1.1.35), encoded by 1613_._167_._peg_._1160 or 1613_._167_._peg_._1160.
- NAD + (S)-3-Hydroxytetradecanoyl-CoA <-> NADH + H+ + 3-Oxotetradecanoyl-CoA in the cytosol. (S)-3-Hydroxytetradecanoyl-CoA:NAD+ oxidoreductase (EC 1.1.1.211, 1.1.1.35), encoded by 1613_._167_._peg_._1160 or 1613_._167_._peg_._1160.
- Acetyl-CoA + Lauroyl-CoA <-> CoA + 3-Oxotetradecanoyl-CoA in the cytosol. Lauroyl-CoA:acetyl-CoA C-acyltransferase (EC 2.3.1.16), encoded by 1613_._167_._peg_._1150.
- NAD + (S)-Hydroxydecanoyl-CoA <-> NADH + H+ + 3-Oxodecanoyl-CoA in the cytosol. (S)-Hydroxydecanoyl-CoA:NAD+ oxidoreductase (EC 1.1.1.211, 1.1.1.35), encoded by 1613_._167_._peg_._1160 or 1613_._167_._peg_._1160.
- Acetyl-CoA + Octanoyl-CoA <-> CoA + 3-Oxodecanoyl-CoA in the cytosol. Octanoyl-CoA:acetyl-CoA C-acyltransferase (EC 2.3.1.16), encoded by 1613_._167_._peg_._1150.
- Acetyl-CoA + Decanoyl-CoA <-> CoA + 3-Oxododecanoyl-CoA in the cytosol. Decanoyl-CoA:acetyl-CoA C-acyltransferase (EC 2.3.1.16), encoded by 1613_._167_._peg_._1150.
- NAD + (S)-3-Hydroxydodecanoyl-CoA <-> NADH + H+ + 3-Oxododecanoyl-CoA in the cytosol. (S)-3-Hydroxydodecanoyl-CoA:NAD+ oxidoreductase (EC 1.1.1.211, 1.1.1.35), encoded by 1613_._167_._peg_._1160 or 1613_._167_._peg_._1160.
- NAD + (S)-3-Hydroxyacyl-CoA <-> NADH + H+ + 3-Oxoacyl-CoA in the cytosol. (3S)-3-Hydroxyacyl-CoA:NAD+ oxidoreductase (EC 1.1.1.-, 1.1.1.211, 1.1.1.35), encoded by 1613_._167_._peg_._1160.
- NAD + (S)-Hydroxyhexanoyl-CoA <-> NADH + H+ + 3-Oxohexanoyl-CoA in the cytosol. (S)-Hydroxyhexanoyl-CoA:NAD+ oxidoreductase (EC 1.1.1.211, 1.1.1.35), encoded by 1613_._167_._peg_._1160 or 1613_._167_._peg_._1160.
- Acetyl-CoA + Butyryl-CoA <-> CoA + 3-Oxohexanoyl-CoA in the cytosol. butanoyl-CoA:acetyl-CoA C-butanoyltransferase (EC 2.3.1.16, 2.3.1.9), encoded by 1613_._167_._peg_._1150 or 1613_._167_._peg_._1150.
- H2O + Palmitoyl-CoA <-> CoA + H+ + Palmitate in the cytosol. Palmitoyl-CoA hydrolase (EC 3.1.2.2, 3.1.2.22), encoded by 1613_._167_._peg_._1170.

Subsystem: Fatty acid elongation